Path2Models BMID000000142728: Biosynthesis of siderophore group nonribosomal peptides
Organism: Mycobacterium chubuense (strain NBB4)
1 reaction and 1 gene.
The model assigns no subsystems; reactions are grouped by the KEGG pathway of their KEGG reaction, so a group may be only a fragment of its pathway. Arrows are two-way because the pipeline did not curate directions.

- chorismate(2-) <-> isochorismate(2-) in the intracellular. chorismate hydroxymutase (EC 5.4.4.2, 5.4.99.6), encoded by Mycch_1401.